Pyruvate metabolism in Streptococcus peroris ATCC 700780
Subsystem of AGORA 1.03 Streptococcus peroris ATCC 700780, a genome-scale metabolic model of Streptococcus peroris ATCC 700780. It holds 14 reactions and 14 genes.

1. acetate kinase (ACKr), EC 2.7.2.1, 2.7.2.15
   acetate + ATP <-> Acetyl phosphate + ADP  (cytosol)
   Genes: g.3605.peg.674

2. phosphotransacetylase (PTAr), EC 2.3.1.8
   Acetyl-CoA + phosphate <-> Acetyl phosphate + CoA  (cytosol)
   Genes: g.3605.peg.166

3. alcohol dehydrogenase (glycerol) (ALCD19), EC 1.1.1.21, 1.1.1.72
   D-Glyceraldehyde + H+ + NADH <-> Glycerol + NAD+  (cytosol)
   Genes: g.3605.peg.1015 or g.3605.peg.1436

4. S lactate acetaldehyde lyase formate forming, irreversible (LACLi)
   (S)-lactate -> acetaldehyde + Formate  (cytosol)
   Genes: g.3605.peg.165

5. acetaldehyde dehydrogenase (acetylating) (ACALD), EC 1.2.1.10
   acetaldehyde + CoA + NAD+ <-> Acetyl-CoA + H+ + NADH  (cytosol)
   Genes: g.3605.peg.1436

6. Acetyl-CoA:carbon-dioxide ligase (ADP-forming) (ACCOACL)
   Acetyl-CoA + Carboxybiotin-carboxyl-carrier protein -> Holocarboxylase (biotin covalent bound to Lys residue of apoC) + Malonyl-CoA  (cytosol)
   Genes: g.3605.peg.199 and g.3605.peg.153

7. L-Lactate dehydrogenase (ubiquinone) (L_LACD2), EC 1.1.2.3
   (S)-lactate + Ubiquinone-8 -> pyruvate + Ubiquinol-8  (cytosol)
   Genes: g.3605.peg.308

8. L-Lactate dehydrogenase, reversible (L_LACDr)
   2 Ferricytochrome c + (S)-lactate <-> 2 Ferrocytochrome C + 2 H+ + pyruvate  (cytosol)
   Genes: g.3605.peg.308

9. pyruvate formate lyase (PFL), EC 2.3.1.54
   CoA + pyruvate -> Acetyl-CoA + Formate  (cytosol)
   Genes: g.3605.peg.249 or g.3605.peg.1054

10. pyruvate oxidase (PYROX)
   H+ + O2 + phosphate + pyruvate -> Acetyl phosphate + CO2 + Hydrogen peroxide  (cytosol)
   Genes: g.3605.peg.89

11. L-Lactate dehydrogenase (menaquinone) (L_LACD3), EC 1.1.2.3
   (S)-lactate + Menaquinone 8 -> Menaquinol 8 + pyruvate  (cytosol)
   Genes: g.3605.peg.308

12. phosphoenolpyruvate carboxylase, reversible (PPCr)
   H+ + Oxaloacetate + phosphate <-> CO2 + H2O + Phosphoenolpyruvate  (cytosol)
   Genes: g.3605.peg.296

13. Hydroxyacylglutathione Hydrolase (GLYOX), EC 3.1.2.6
   H2O + (R)-S-lactoylglutathionate(1-) -> Reduced glutathione + H+ + (R)-lactate  (cytosol)
   Genes: g.3605.peg.763

14. Lactoylglutathione Lyase (LGTHL), EC 4.4.1.5
   Reduced glutathione + methylglyoxal -> (R)-S-lactoylglutathionate(1-)  (cytosol)
   Genes: g.3605.peg.506

Genes: g.3605.peg.1436, g.3605.peg.199, g.3605.peg.153, g.3605.peg.674, g.3605.peg.1015, g.3605.peg.763, g.3605.peg.165, g.3605.peg.506, g.3605.peg.308, g.3605.peg.249, g.3605.peg.1054, g.3605.peg.296, g.3605.peg.166, g.3605.peg.89